AGORA2 Sarcina nov ERR171255: genome-scale metabolic model of Sarcina nov ERR171255 (version 2.01)
AGORA2 reconstructs the metabolism of human-associated microbes: drafts from KBase/ModelSEED refined with the DEMETER pipeline (Heinken et al. 2023, PMID 36658342).

The model has 1052 reactions, 974 metabolites and 645 genes. Metabolites by compartment: cytosol 860, extracellular space 114.

Subsystems (reactions, genes):
- Glycerophospholipid metabolism: 161, 23
- Exchange/demand reaction: 125, 109
- Transport, extracellular: 121, 119
- Fatty acid synthesis: 87, 8
- Nucleotide interconversion: 56, 27
- Cell wall biosynthesis: 36, 18
- Glycolysis/gluconeogenesis: 25, 23
- Vitamin B12 metabolism: 24, 13
- Pyrimidine synthesis: 23, 18
- Folate metabolism: 22, 13
- Pyruvate metabolism: 20, 22
- Peptide metabolism: 18, 7
- Starch and sucrose metabolism: 18, 12
- NAD metabolism: 16, 14
- Methionine and cysteine metabolism: 14, 16
- Terpenoid backbone biosynthesis: 14, 9
- Pentose phosphate pathway: 14, 14
- Arginine and proline metabolism: 13, 14
- Aminosugar metabolism: 13, 18
- Ubiquinone and other terpenoid-quinone biosynthesis: 13, 0
- Pyrimidine catabolism: 13, 9
- Purine synthesis: 11, 9
- Vitamin B2 metabolism: 10, 10
- Purine catabolism: 9, 11
- Valine, leucine, and isoleucine metabolism: 9, 5
- Thiamine metabolism: 9, 11
- Glycine, serine, alanine, and threonine metabolism: 9, 12
- Fatty acid oxidation: 8, 4
- CoA synthesis: 8, 6
- Alanine and aspartate metabolism: 8, 10
- Inositol phosphate metabolism: 7, 7
- Reactions with no subsystem: 7, 8
- Phenylalanine metabolism: 7, 7
- Lysine metabolism: 6, 6
- Pentose and glucuronate interconversions: 6, 5
- Galactose metabolism: 6, 14
- Glutamate metabolism: 6, 9
- Heme synthesis: 5, 5
- Vitamin B6 metabolism: 5, 2
- Fructose and mannose metabolism: 5, 6
- Propanoate metabolism: 4, 7
- Butanoate metabolism: 4, 5
- Nucleotide salvage pathway: 4, 5
- Cholesterol metabolism: 4, 5
- Glyoxylate and dicarboxylate metabolism: 4, 3
- Citric acid cycle: 4, 1
- Plant polysaccharide degradation: 4, 2
- Beta-alanine metabolism: 3, 1
- Glutathione metabolism: 3, 8
- Biotin metabolism: 3, 5
- Tetrahydrobiopterin metabolism: 3, 2
- Urea cycle: 3, 2
- Tyrosine metabolism: 2, 4
- Others: 2, 2
- Sulfur metabolism: 2, 3
- Nucleotide sugar metabolism: 2, 2
- tRNA Charging: 2, 2
- Histidine metabolism: 2, 3
- ROS detoxification: 2, 3
- Tryptophan metabolism: 1, 1
- Miscellaneous: 1, 1
- Naphthalene degradation: 1, 1
- Oxidative phosphorylation: 1, 2
- Biosynthesis of siderophore group nonribosomal peptides: 1, 1
- Selenoamino acid metabolism: 1, 1
- Lipopolysaccharide biosynthesis: 1, 1
- Unassigned: 1, 1